C_difficile_630 (cumbof/muODE): xanthine and xanthosine salvage
Organism: an organism or community that the file does not name
13 reactions and 6 genes.

reaction | equation | compartment | EC | gene rule | PMID
Adenosine:phosphate alpha-D-ribosyltransferase | Phosphate + Adenosine <=> Adenine + Ribose 1-phosphate | cytosol | 2.4.2.1 | NC_009089_1_1256 or NC_009089_1_1712 | -
Deoxyadenosine:orthophosphate ribosyltransferase | Phosphate + Deoxyadenosine <=> Adenine + deoxyribose-1-phosphate | cytosol | 2.4.2.1 | NC_009089_1_1256 or NC_009089_1_1712 | -
Deoxyguanosine:orthophosphate ribosyltransferase | Phosphate + Deoxyguanosine <=> Guanine + deoxyribose-1-phosphate | cytosol | 2.4.2.2, 2.4.2.4 | NC_009089_1_1256 or NC_009089_1_1257 or NC_009089_1_1712 | -
GMP:diphosphate 5-phospho-alpha-D-ribosyltransferase | PRPP + Guanine => PPi + H+ + GMP | cytosol | 2.4.2.22 | NC_009089_1_2785 or NC_009089_1_2841 | -
guanosine:phosphate alpha-D-ribosyltransferase | Phosphate + Guanosine <=> Ribose 1-phosphate + Guanine | cytosol | 2.4.2.1 | NC_009089_1_1256 or NC_009089_1_1712 | -
inosine:phosphate alpha-D-ribosyltransferase | Phosphate + Inosine <=> Ribose 1-phosphate + HYXN | cytosol | 2.4.2.1 | NC_009089_1_1256 or NC_009089_1_1712 | -
Deoxyinosine:orthophosphate ribosyltransferase | Phosphate + Deoxyinosine <=> HYXN + deoxyribose-1-phosphate | cytosol | 2.4.2.2, 2.4.2.4 | NC_009089_1_1256 or NC_009089_1_1257 or NC_009089_1_1712 | -
deoxyuridine:orthophosphate 2-deoxy-D-ribosyltransferase | Phosphate + Deoxyuridine <=> Uracil + deoxyribose-1-phosphate | cytosol | 2.4.2.2, 2.4.2.4 | NC_009089_1_1256 or NC_009089_1_1257 or NC_009089_1_1712 | -
purine-nucleoside:phosphate ribosyltransferase | Phosphate + Nebularine <=> Ribose 1-phosphate + Purine | cytosol | 2.4.2.1 | NC_009089_1_1256 or NC_009089_1_1712 | -
N-Ribosylnicotinamide:orthophosphate ribosyltransferase | Phosphate + N-Ribosylnicotinamide => H+ + Ribose 1-phosphate + Nicotinamide | cytosol | 2.4.2.1 | NC_009089_1_1256 or NC_009089_1_1712 | -
Nicotinate D-ribonucleoside:orthophosphate ribosyltransferase | Phosphate + Nicotinate D-ribonucleoside => H+ + Ribose 1-phosphate + Niacin | cytosol | 2.4.2.1 | NC_009089_1_1256 or NC_009089_1_1712 | -
Xanthosine:orthophosphate ribosyltransferase | Phosphate + Xanthosine => Ribose 1-phosphate + XAN | cytosol | 2.4.2.1 | NC_009089_1_1256 or NC_009089_1_1712 | -
XMP:pyrophosphate phosphoribosyltransferase | PRPP + XAN => PPi + H+ + XMP | cytosol | 2.4.2.22 | NC_009089_1_2418 or NC_009089_1_2785 | -